Protein export - Streptococcus agalactiae COH1
KEGG pathway sagt03060
Organism: Streptococcus agalactiae COH1 (Prokaryotes > Bacteria > Bacilli > Streptococcus)
The steps and any description are KEGG's general ones. This genome's genes are matched to them by orthology.
Class: Genetic Information Processing > Folding, sorting and degradation

The protein export is the active transport of proteins from the cytoplasm to the exterior of the cell, or to the periplasmic compartment in Gram-negative bacteria. The sec dependent pathway is the general protein export system that transports newly synthesized proteins into or across the cell membrane. The translocation channel is formed from a conserved trimeric membrane protein complex, called the Sec61/SecY complex. The twin-arginine translocation (Tat) pathway is another protein transport system that transports folded proteins in bacteria, archaea, and chloroplasts. Many Tat systems comprise three functionally different membrane proteins, TatA, TatB, and TatC, but TatA and TatE seem to have overlapping functions, with TatA having by far the more important role.

## Genes
- GBSCOH1_1245: preprotein translocase SecY family protein,putative [K03076]
- GBSCOH1_0078: preprotein translocase, SecY subunit [K03076]
- GBSCOH1_1866: preprotein translocase, SecE subunit, putative [K03073]
- GBSCOH1_1345: preprotein translocase, SecG subunit-related protein [K03075]
- GBSCOH1_1710: preprotein translocase, YajC subunit [K03210]
- GBSCOH1_0387: SpoIIIJ family protein [K03217]
- GBSCOH1_1458: SpoIIIJ family protein [K03217]
- GBSCOH1_1241: preprotein translocase, SecA chain [K03070; EC 7.4.2.8]
- GBSCOH1_1538: preprotein translocase, SecA subunit [K03070; EC 7.4.2.8]
- GBSCOH1_0901: signal recognition particle protein [K03106; EC 3.6.5.4]
- GBSCOH1_0654: signal recognition particle-docking protein FtsY [K03110]
- GBSCOH1_1281: Signal peptidase I [K03100; EC 3.4.21.89]
- GBSCOH1_0843: Signal peptidase I [K03100; EC 3.4.21.89]
- GBSCOH1_1570: Signal peptidase I [K03100; EC 3.4.21.89]
- GBSCOH1_1227: lipoprotein signal peptidase [K03101; EC 3.4.23.36]
